Fatty acid synthesis in Meiothermus silvanus DSM 9946
Subsystem of EMBL GEMs Meiothermus silvanus DSM 9946, a genome-scale metabolic model of Meiothermus silvanus DSM 9946. It holds 3 reactions and 2 genes.
The model file names no subsystems; reactions are grouped by the subsystem or pathway that their identifiers have in BiGG, VMH, KEGG or MetaCyc, so a group may be only a fragment of its pathway.

1. B-ketoacyl synthetase (octadecanoate) (KAS13), EC 2.3.1.41
   Acetyl-CoA + 23 H+ + 8 Malonyl-CoA + 16 NADPH → 8 CO2 + 9 CoA + 7 H2O + 16 NADP+ + Octadecanoate (n-C18:0)  (cytosol)
   Genes: WP_013158951.1 and WP_013158956.1

2. B-ketoacyl synthetase (n-C18:1) (KAS17)
   Acetyl-CoA + 22 H+ + 8 Malonyl-CoA + 15 NADPH → 8 CO2 + 9 CoA + 7 H2O + 15 NADP+ + Octadecenoate (n-C18:1)  (cytosol)
   Genes: WP_013158951.1 and WP_013158956.1

3. B-ketoacyl synthetase (n-C16:1) (KAS7)
   Acetyl-CoA + 19 H+ + 7 Malonyl-CoA + 13 NADPH → 7 CO2 + 8 CoA + 6 H2O + Hexadecenoate (n-C16:1) + 13 NADP+  (cytosol)
   Genes: WP_013158951.1 and WP_013158956.1

Genes: WP_013158951.1, WP_013158956.1